De Novo Triacylglycerol Biosynthesis TG(14:1(9Z)/20:2(11Z,14Z)/24:0) (SMP0088649, PW089668)

Organism: Rattus norvegicus
Category: Metabolic

Reactions
1. NADH + Dihydroxyacetone phosphate + Hydrogen Ion => NAD + Glycerol 3-phosphate; catalysed by Glycerol-3-phosphate dehydrogenase [NAD(+)], cytoplasmic (Gpd1l)
2. Myristoleoyl-CoA + Glycerol 3-phosphate => Coenzyme A + LPA(14:1(9Z)/0:0); catalysed by Glycerol-3-phosphate acyltransferase 2, mitochondrial (Gpat2)
3. Transport: LPA(14:1(9Z)/0:0) [Mitochondrial Outer Membrane] => LPA(14:1(9Z)/0:0) [Endoplasmic Reticulum Membrane]
4. LPA(14:1(9Z)/0:0) + Eicosadienoyl-CoA => Coenzyme A + PA(14:1(9Z)/20:2(11Z,14Z)); catalysed by 1-acylglycerol-3-phosphate O-acyltransferase 1
5. PA(14:1(9Z)/20:2(11Z,14Z)) + Water => DG(14:1(9Z)/20:2(11Z,14Z)/0:0) + Phosphate; catalysed by Lipin 2
6. DG(14:1(9Z)/20:2(11Z,14Z)/0:0) + Tetracosanoyl-CoA => Coenzyme A + TG(14:1(9Z)/20:2(11Z,14Z)/24:0); catalysed by Diacylglycerol O-acyltransferase (Dgat1)

Linked pathways
Glycolysis via Dihydroxyacetone phosphate

Proteins
Glycerol-3-phosphate dehydrogenase [NAD(+)] (Gpd1l, D3ZAP9); Glycerol-3-phosphate acyltransferase 2, mitochondrial (Gpat2, D3ZI76); 1-acylglycerol-3-phosphate O-acyltransferase 1; Lipin 2; Diacylglycerol O-acyltransferase 1 (Dgat1, Q9ERM3)

Metabolites
Coenzyme A; DG(14:1(9Z)/20:2(11Z,14Z)/0:0); Dihydroxyacetone phosphate; Eicosadienoyl-CoA; Glycerol 3-phosphate; Hydrogen Ion; LPA(14:1(9Z)/0:0); Myristoleoyl-CoA; NAD; NADH; PA(14:1(9Z)/20:2(11Z,14Z)); Phosphate; TG(14:1(9Z)/20:2(11Z,14Z)/24:0); Tetracosanoyl-CoA; Water

Description
A triglyceride (TG, triacylglycerol, TAG, or triacylglyceride) is an ester derived from glycerol and three fatty acids. Triglycerides are the main constituents of body fat in humans and other animals, as well as vegetable fat. They are also present in the blood to enable the bidirectional transference of adipose fat and blood glucose from the liver, and are a major component of human skin oils (Wikipedia). De novo biosynthesis of triglycerides is also known as the phosphatidic acid pathway, and it is mainly associated with the liver and adipose tissue. All membrane-localized enzymes are coloured dark green in the image. First, dihydroxyacetone phosphate (or glycerone phosphate) from glycolysis is used by the cytosolic enzyme glycerol-3-phosphate dehydrogenase [NAD(+)] to synthesize sn-glycerol 3-phosphate. Second, the mitochondrial outer membrane enzyme glycerol-3-phosphate acyltransferase esterifies an acyl-group to the sn-1 position of sn-glycerol 3-phosphate to form 1-acyl-sn-glycerol 3-phosphate (lysophosphatidic acid or LPA). The next three steps are localized to the endoplasmic reticulum membrane. The enzyme 1-acyl-sn-glycerol-3-phosphate acyltransferase converts LPA into phosphatidic acid (1,2-diacyl-sn-glycerol 3-phosphate) by esterifying an acyl-group to the sn-2 position of the glycerol backbone. Next, magnesium-dependent phosphatidate phosphatase catalyzes the conversion of phosphatidic acid into diacylglycerol. Last, the enzyme diacylglycerol O-acyltransferase synthesizes triacylglycerol from diacylglycerol and a fatty acyl-CoA.